Exchange and demand reactions in Cupriavidus basilensis
Subsystem of KBase model GCF_000832305.1, a genome-scale metabolic model of Cupriavidus basilensis. It holds 117 reactions.

Boundary reactions, extracellular space, leaves the system: Gly-Gln; Amylotriose; BET; Gly-Cys; L-Aspartate; GABA; D-Mannitol; L-methionine R-oxide; Sulfoacetate; hexanesulfonate; Acetoacetate; Gly-Met; Taurine; Maltohexaose; L-Cysteate; chromate; gly-asp-L; Vitamin B12; N-Acetyl-D-glucosamine; Fumarate; D-Glucarate; Butyrate; Gly-Phe; Ornithine; Thyminose; Glycerol-3-phosphate; Isethionate; D-Methionine; Sorbitol; Hg2+; Sucrose; Maltose; Nitrite; MOPS; Ala-His; Uracil; Ursin; Cys-Gly; H2S2O3; L-Malate; L-Glutamine; Ala-Gln; L-Valine; Cd2+; Cbl; L-alanylglycine; D-Galacturonate; Ala-Leu; L-Methionine S-oxide; L-Glutamate; GLUM; L-Histidine; Pb; L-Methionine; Arsenate; CO2; Succinate; Vitamin B12r; Gly-Tyr; (R)-3-Hydroxybutanoate; ala-L-asp-L; Gly-Leu; methanesulfonate; ala-L-glu-L; L-Lysine; Nitrate; gly-glu-L; met-L-ala-L; Malonate; Glucuronate; D-Mucic acid; L-Tyrosine; L-Tryptophan; Xylose; Aminoethanol; L-Leucine; 4-Hydroxy-benzylalcohol; D-Ribose; Arsenite; gly-pro-L; PPi; TRHL; L-Proline; ethanesulfonate; Salicin; L-Isoleucine; Dulcose; D-Mannose; L-Phenylalanine; L-Lactate; XAN; butanesulfonate; Urea; ala-L-Thr-L; gly-asn-L; D-Fructose.
Boundary reactions, extracellular space, both ways: Fe2+; Ni2+; Ca2+; O2; H+; Sulfate; Mn2+; Cl-; fe3; K+; Co2+; Phosphate; Cu2+; Mg; Zn2+; D-Glucose; NH3; Na+; H2O.
Boundary reactions, cytosol, leaves the system: Biomass; S-Adenosyl-4-methylthio-2-oxobutanoate.